One subsystem of AGORA2 Salmonella enterica subsp enterica serovar Enteritidis str 648902 6 8, a genome-scale metabolic model of Salmonella enterica subsp enterica serovar Enteritidis str 648902 6 8, version 2.01: 7 reactions and 8 genes.

1. alpha-L-fucoside fucohydrolase
   alpha-L-Fucoside + H2O <-> L-fucose + alcohol  (cytosol)
   Genes: WP_000024767.1

2. CMP-N-acetylneuraminate:alpha-N-acetylneuraminyl-2,3-beta-D-galactoside alpha-2,8-N-acetylneuraminyltransferase
   CMP-N-acetyl-beta-neuraminate(2-) + alpha-N-acetylneuraminosyl-(2->3)-beta-D-galactosyl-(1->4)-beta-D-glucosylceramide(1-) <-> CMP + GD3 + H+  (cytosol)
   Genes: SEEE0268_RS32745 or WP_000348077.1

3. CMP-N-acetylneuraminate:alpha-N-acetylneuraminyl-2,3-beta-D-galactoside alpha-2,8-N-acetylneuraminyltransferase
   alpha-N-Acetylneuraminyl-2,3-beta-D-galactosyl-R + CMP-N-acetyl-beta-neuraminate(2-) <-> alpha-N-Acetylneuraminyl-2,8-alpha-N-acetylneuraminyl-2,3-beta-D- galactosyl-R + CMP + H+  (cytosol)
   Genes: WP_000348077.1 or SEEE0268_RS32745

4. Acylneuraminyl hydrolase
   N-acetylneuraminate + GT1b <-> GQ1 + H2O  (cytosol)
   Genes: WP_000871548.1 or SEEE0268_RS38065

5. Acylneuraminyl hydrolase
   N-acetylneuraminate + D-galactosyl-N-acylsphingosine + H+ <-> N-Acetylneuraminyl-Galactosylceramide + H2O  (cytosol)
   Genes: WP_000871548.1 or SEEE0268_RS38065

6. Dolichyl-beta-D-mannosyl-phosphate dolichylphosphohydrolase
   Dolichyl phosphate D-mannose, human liver homolog + 10 H2O <-> dolichyl phosphate(2-) + 10 H+ + 10 D-Mannose  (cytosol)
   Genes: WP_000595624.1

7. UDP-alpha-D-galactose:D-galactosyl-(1->4)-beta-D-glucosyl-R 3-beta-galactosyltransferase
   D-Galactosyl-1,4-beta-D-glucosyl-R + UDP-D-galactose(2-) <-> D-Galactosyl-1,3-beta-D-galactosyl-1,4-beta-D-glucosyl-R + H+ + UDP  (cytosol)
   Genes: SEEE0268_RS35315 or WP_000741216.1

Genes: WP_000024767.1, SEEE0268_RS32745, WP_000348077.1, WP_000871548.1, SEEE0268_RS38065, WP_000595624.1, SEEE0268_RS35315, WP_000741216.1

Subsystem: N-glycan degradation